One subsystem of Halomonas_RASTV1 (EnuhBlaise/Halomonas-elongata-Genome-Scale-Model), a genome-scale metabolic model of an organism or community that the file does not name: 175 reactions and 24 genes (part 1 of 2).
The model file names no subsystems; reactions are grouped by the subsystem or pathway that their identifiers have in BiGG, VMH, KEGG or MetaCyc, so a group may be only a fragment of its pathway.

1. Acyl-(acyl carrier protein):phosphate acyltransferase (C12:0)
   Dodecanoyl-ACP (n-C12:0ACP) + H+ + Phosphate → Acyl carrier protein + Dodecanoly-phosphate (n-C12:0)  (cytosol)
   Genes: fig_6666666_879901_peg_1974 or (fig_6666666_879901_peg_1974 and fig_6666666_879901_peg_1977)

2. Acyl-phosphate:glycerol-3-phosphate acyltransferase (C12:0)
   Dodecanoly-phosphate (n-C12:0) + Glycerol 3-phosphate → 1-dodecanoyl-sn-glycerol 3-phosphate + H+ + Phosphate  (cytosol)
   Genes: fig_6666666_879901_peg_1826

3. 1-tetradecanoyl-sn-glycerol 3-phosphate O-acyltransferase (n-C12:0), EC 2.3.1.51
   1-dodecanoyl-sn-glycerol 3-phosphate + Dodecanoyl-ACP (n-C12:0ACP) → Acyl carrier protein + 1,2-didodecanoyl-sn-glycerol 3-phosphate  (cytosol)
   Genes: fig_6666666_879901_peg_604

4. CDP-diacylglycerol synthetase (n-C12:0), EC 2.7.7.41
   CTP + H+ + 1,2-didodecanoyl-sn-glycerol 3-phosphate → CDP-1,2-didodecanoylglycerol + Diphosphate  (cytosol)
   Genes: fig_6666666_879901_peg_1734

5. Phosphatidylglycerol synthase (n-C12:0), EC 2.7.8.5
   CDP-1,2-didodecanoylglycerol + Glycerol 3-phosphate → CMP + H+ + Phosphatidylglycerophosphate (didodecanoyl, n-C12:0)  (cytosol)
   Genes: fig_6666666_879901_peg_952

6. Phosphatidylglycerol phosphate phosphatase (n-C14:0), EC 3.1.3.27
   H2O + Phosphatidylglycerophosphate (didodecanoyl, n-C12:0) → Phosphatidylglycerol (didodecanoyl, n-C12:0) + Phosphate  (cytosol)
   Genes: fig_6666666_879901_peg_2758

7. Phosphatidylserine syntase (n-C12:0), EC 2.7.8.8
   CDP-1,2-didodecanoylglycerol + L-Serine → CMP + H+ + Phosphatidylserine (didodecanoyl, n-C12:0)  (cytosol)
   Genes: fig_6666666_879901_peg_2944

8. Phosphatidylserine decarboxylase (n-C12:0), EC 4.1.1.65
   H+ + Phosphatidylserine (didodecanoyl, n-C12:0) → CO2 + Phosphatidylethanolamine (didodecanoyl, n-C12:0)  (cytosol)
   Genes: fig_6666666_879901_peg_2932

9. Phosphatidate phosphatase (n-C12:0)
   H2O + 1,2-didodecanoyl-sn-glycerol 3-phosphate → 1,2-Diacyl-sn-glycerol (didodecanoyl, n-C12:0) + Phosphate  (cytosol)

10. Diacylglycerol kinase (n-C12:0)
   1,2-Diacyl-sn-glycerol (didodecanoyl, n-C12:0) + ATP → ADP + H+ + 1,2-didodecanoyl-sn-glycerol 3-phosphate  (cytosol)
   Genes: fig_6666666_879901_peg_3297 or fig_6666666_879901_peg_461

11. Acylphosphatase (C12:0)
   Dodecanoly-phosphate (n-C12:0) + H2O → Dodecanoate (n-C12:0) + 2 H+ + Phosphate  (cytosol)
   Genes: fig_6666666_879901_peg_163

12. 2-acyl-glycerophospho-ethanolamine acyltransferase (n-C12:0)
   2-Acyl-sn-glycero-3-phosphoethanolamine (n-C12:0) + ATP + Dodecanoate (n-C12:0) → AMP + Phosphatidylethanolamine (didodecanoyl, n-C12:0) + Diphosphate  (cytosol)
   Genes: fig_6666666_879901_peg_1505

13. 2-acyl-glycerophospho-glycerol acyltransferase (n-C12:0)
   2-Acyl-sn-glycero-3-phosphoglycerol (n-C12:0) + ATP + Dodecanoate (n-C12:0) → AMP + Phosphatidylglycerol (didodecanoyl, n-C12:0) + Diphosphate  (cytosol)
   Genes: fig_6666666_879901_peg_1505

14. Acyl-(acyl carrier protein):phosphate acyltransferase (C14:0)
   H+ + Myristoyl-ACP (n-C14:0ACP) + Phosphate → Acyl carrier protein + Tetradecanoyl-phosphate (n-C14:0)  (cytosol)
   Genes: fig_6666666_879901_peg_1974 or (fig_6666666_879901_peg_1974 and fig_6666666_879901_peg_1977)

15. Acyl-phosphate:glycerol-3-phosphate acyltransferase (C14:0)
   Glycerol 3-phosphate + Tetradecanoyl-phosphate (n-C14:0) → 1-tetradecanoyl-sn-glycerol 3-phosphate + H+ + Phosphate  (cytosol)
   Genes: fig_6666666_879901_peg_1826

16. 1-tetradecanoyl-sn-glycerol 3-phosphate O-acyltransferase (n-C14:0), EC 2.3.1.51
   1-tetradecanoyl-sn-glycerol 3-phosphate + Myristoyl-ACP (n-C14:0ACP) → Acyl carrier protein + 1,2-ditetradecanoyl-sn-glycerol 3-phosphate  (cytosol)
   Genes: fig_6666666_879901_peg_604

17. CDP-diacylglycerol synthetase (n-C14:0), EC 2.7.7.41
   CTP + H+ + 1,2-ditetradecanoyl-sn-glycerol 3-phosphate → CDP-1,2-ditetradecanoylglycerol + Diphosphate  (cytosol)
   Genes: fig_6666666_879901_peg_1734

18. Phosphatidylglycerol synthase (n-C14:0)
   CDP-1,2-ditetradecanoylglycerol + Glycerol 3-phosphate → CMP + H+ + Phosphatidylglycerophosphate (ditetradecanoyl, n-C14:0)  (cytosol)
   Genes: fig_6666666_879901_peg_952

19. Phosphatidylserine syntase (n-C14:0)
   CDP-1,2-ditetradecanoylglycerol + L-Serine → CMP + H+ + Phosphatidylserine (ditetradecanoyl, n-C14:0)  (cytosol)

20. Phosphatidylserine decarboxylase (n-C14:0)
   H+ + Phosphatidylserine (ditetradecanoyl, n-C14:0) → CO2 + Phosphatidylethanolamine (ditetradecanoyl, n-C14:0)  (cytosol)

21. Phosphatidate phosphatase (n-C14:0)
   H2O + 1,2-ditetradecanoyl-sn-glycerol 3-phosphate → 1,2-Diacyl-sn-glycerol (ditetradecanoyl, n-C14:0) + Phosphate  (cytosol)

22. Diacylglycerol kinase (n-C14:0)
   1,2-Diacyl-sn-glycerol (ditetradecanoyl, n-C14:0) + ATP → ADP + H+ + 1,2-ditetradecanoyl-sn-glycerol 3-phosphate  (cytosol)
   Genes: fig_6666666_879901_peg_3297 or fig_6666666_879901_peg_461

23. Acylphosphatase (C14:0)
   H2O + Tetradecanoyl-phosphate (n-C14:0) → 2 H+ + Phosphate + Tetradecanoate (n-C14:0)  (cytosol)
   Genes: fig_6666666_879901_peg_163

24. 2-acyl-glycerophospho-ethanolamine acyltransferase (n-C14:0)
   2-Acyl-sn-glycero-3-phosphoethanolamine (n-C14:0) + ATP + Tetradecanoate (n-C14:0) → AMP + Phosphatidylethanolamine (ditetradecanoyl, n-C14:0) + Diphosphate  (cytosol)
   Genes: fig_6666666_879901_peg_1505

25. 2-acyl-glycerophospho-glycerol acyltransferase (n-C14:0)
   2-Acyl-sn-glycero-3-phosphoglycerol (n-C14:0) + ATP + Tetradecanoate (n-C14:0) → AMP + Phosphatidylglycerol (ditetradecanoyl, n-C14:0) + Diphosphate  (cytosol)
   Genes: fig_6666666_879901_peg_1505

26. Acyl-(acyl carrier protein):phosphate acyltransferase (C14:1)
   H+ + Phosphate + Cis-tetradec-7-enoyl-[acyl-carrier protein] (n-C14:1) → Acyl carrier protein + Tetradecanoyl-phosphate (n-C14:1)  (cytosol)
   Genes: fig_6666666_879901_peg_1974 or (fig_6666666_879901_peg_1974 and fig_6666666_879901_peg_1977)

27. Acyl-phosphate:glycerol-3-phosphate acyltransferase (C14:1)
   Glycerol 3-phosphate + Tetradecanoyl-phosphate (n-C14:1) → 1-tetradec-7-enoyl-sn-glycerol 3-phosphate + H+ + Phosphate  (cytosol)
   Genes: fig_6666666_879901_peg_1826

28. 1-tetradec-7-enoyl-sn-glycerol 3-phosphate O-acyltransferase (n-C14:1), EC 2.3.1.51
   1-tetradec-7-enoyl-sn-glycerol 3-phosphate + Cis-tetradec-7-enoyl-[acyl-carrier protein] (n-C14:1) → Acyl carrier protein + 1,2-ditetradec-7-enoyl-sn-glycerol 3-phosphate  (cytosol)
   Genes: fig_6666666_879901_peg_604

29. CDP-diacylglycerol synthetase (n-C14:1), EC 2.7.7.41
   CTP + H+ + 1,2-ditetradec-7-enoyl-sn-glycerol 3-phosphate → CDP-1,2-ditetradec-7-enoylglycerol + Diphosphate  (cytosol)
   Genes: fig_6666666_879901_peg_1734

30. Phosphatidylglycerol synthase (n-C14:1)
   CDP-1,2-ditetradec-7-enoylglycerol + Glycerol 3-phosphate → CMP + H+ + Phosphatidylglycerophosphate (ditetradec-7-enoyl, n-C14:1)  (cytosol)
   Genes: fig_6666666_879901_peg_952

31. Phosphatidylserine syntase (n-C14:1)
   CDP-1,2-ditetradec-7-enoylglycerol + L-Serine → CMP + H+ + Phosphatidylserine (ditetradec-7-enoyl, n-C14:1)  (cytosol)

32. Phosphatidylserine decarboxylase (n-C14:1)
   H+ + Phosphatidylserine (ditetradec-7-enoyl, n-C14:1) → CO2 + Phosphatidylethanolamine (ditetradec-7-enoyl, n-C14:1)  (cytosol)

33. Phosphatidate phosphatase (n-C14:1)
   H2O + 1,2-ditetradec-7-enoyl-sn-glycerol 3-phosphate → 1,2-Diacyl-sn-glycerol (ditetradec-7-enoyl, n-C14:1) + Phosphate  (cytosol)

34. Diacylglycerol kinase (n-C14:1)
   1,2-Diacyl-sn-glycerol (ditetradec-7-enoyl, n-C14:1) + ATP → ADP + H+ + 1,2-ditetradec-7-enoyl-sn-glycerol 3-phosphate  (cytosol)
   Genes: fig_6666666_879901_peg_3297 or fig_6666666_879901_peg_461

35. Acylphosphatase (C14:1)
   H2O + Tetradecanoyl-phosphate (n-C14:1) → 2 H+ + Phosphate + Tetradecenoate (n-C14:1)  (cytosol)
   Genes: fig_6666666_879901_peg_163

36. 2-acyl-glycerophospho-ethanolamine acyltransferase (n-C14:1)
   2-Acyl-sn-glycero-3-phosphoethanolamine (n-C14:1) + ATP + Tetradecenoate (n-C14:1) → AMP + Phosphatidylethanolamine (ditetradec-7-enoyl, n-C14:1) + Diphosphate  (cytosol)
   Genes: fig_6666666_879901_peg_1505

37. 2-acyl-glycerophospho-glycerol acyltransferase (n-C14:1)
   2-Acyl-sn-glycero-3-phosphoglycerol (n-C14:1) + ATP + Tetradecenoate (n-C14:1) → AMP + Phosphatidylglycerol (ditetradec-7-enoyl, n-C14:1) + Diphosphate  (cytosol)
   Genes: fig_6666666_879901_peg_1505

38. Acyl-(acyl carrier protein):phosphate acyltransferase (C16:0)
   H+ + Palmitoyl-ACP (n-C16:0ACP) + Phosphate → Acyl carrier protein + Hexadecanoyl-phosphate (n-C16:0)  (cytosol)
   Genes: fig_6666666_879901_peg_1974 or (fig_6666666_879901_peg_1974 and fig_6666666_879901_peg_1977)

39. Acyl-phosphate:glycerol-3-phosphate acyltransferase (C16:0)
   Glycerol 3-phosphate + Hexadecanoyl-phosphate (n-C16:0) → 1-hexadecanoyl-sn-glycerol 3-phosphate + H+ + Phosphate  (cytosol)
   Genes: fig_6666666_879901_peg_1826

40. 1-hexadecanoyl-sn-glycerol 3-phosphate O-acyltransferase (n-C16:0), EC 2.3.1.51
   1-hexadecanoyl-sn-glycerol 3-phosphate + Palmitoyl-ACP (n-C16:0ACP) → Acyl carrier protein + 1,2-dihexadecanoyl-sn-glycerol 3-phosphate  (cytosol)
   Genes: fig_6666666_879901_peg_604

41. CDP-diacylglycerol synthetase (n-C16:0), EC 2.7.7.41
   CTP + H+ + 1,2-dihexadecanoyl-sn-glycerol 3-phosphate → CDP-1,2-dihexadecanoylglycerol + Diphosphate  (cytosol)
   Genes: fig_6666666_879901_peg_1734

42. CDPPT160
   CDP-1,2-dihexadecanoylglycerol + Myo-Inositol → CMP + H+ + Phosphatidyl 1D myo inositol  (cytosol)

43. Phosphatidylglycerol synthase (n-C16:0), EC 2.7.8.5
   CDP-1,2-dihexadecanoylglycerol + Glycerol 3-phosphate → CMP + H+ + Phosphatidylglycerophosphate (dihexadecanoyl, n-C16:0)  (cytosol)
   Genes: fig_6666666_879901_peg_3979 or fig_6666666_879901_peg_952

44. Phosphatidylglycerol phosphate phosphatase (n-C16:0), EC 3.1.3.27
   H2O + Phosphatidylglycerophosphate (dihexadecanoyl, n-C16:0) → Phosphatidylglycerol (dihexadecanoyl, n-C16:0) + Phosphate  (cytosol)
   Genes: fig_6666666_879901_peg_2758

45. Phosphatidylserine syntase (n-C16:0), EC 2.7.8.8
   CDP-1,2-dihexadecanoylglycerol + L-Serine → CMP + H+ + Phosphatidylserine (dihexadecanoyl, n-C16:0)  (cytosol)
   Genes: fig_6666666_879901_peg_2944

46. Phosphatidylserine decarboxylase (n-C16:0), EC 4.1.1.65
   H+ + Phosphatidylserine (dihexadecanoyl, n-C16:0) → CO2 + Phosphatidylethanolamine (dihexadecanoyl, n-C16:0)  (cytosol)
   Genes: fig_6666666_879901_peg_2932

47. Acylphosphatase (C16:0)
   H2O + Hexadecanoyl-phosphate (n-C16:0) → 2 H+ + Hexadecanoate (n-C16:0) + Phosphate  (cytosol)
   Genes: fig_6666666_879901_peg_163

48. 2-acyl-glycerophospho-ethanolamine acyltransferase (n-C16:0), EC 2.3.1.40
   2-Acyl-sn-glycero-3-phosphoethanolamine (n-C16:0) + ATP + Hexadecanoate (n-C16:0) → AMP + Phosphatidylethanolamine (dihexadecanoyl, n-C16:0) + Diphosphate  (cytosol)
   Genes: fig_6666666_879901_peg_1505

49. 2-acyl-glycerophospho-glycerol acyltransferase (n-C16:0)
   2-Acyl-sn-glycero-3-phosphoglycerol (n-C16:0) + ATP + Hexadecanoate (n-C16:0) → AMP + Phosphatidylglycerol (dihexadecanoyl, n-C16:0) + Diphosphate  (cytosol)
   Genes: fig_6666666_879901_peg_1505

50. Acyl-(acyl carrier protein):phosphate acyltransferase (C16:1)
   H+ + Cis-hexadec-9-enoyl-[acyl-carrier protein] (n-C16:1) + Phosphate → Acyl carrier protein + Hexadecanoyl-phosphate (n-C16:1)  (cytosol)
   Genes: fig_6666666_879901_peg_1974 or (fig_6666666_879901_peg_1974 and fig_6666666_879901_peg_1977)

51. Acyl-phosphate:glycerol-3-phosphate acyltransferase (C16:1)
   Glycerol 3-phosphate + Hexadecanoyl-phosphate (n-C16:1) → 1-hexadec-9-enoyl-sn-glycerol 3-phosphate + H+ + Phosphate  (cytosol)
   Genes: fig_6666666_879901_peg_1826

52. 1-hexadec-7-enoyl-sn-glycerol 3-phosphate O-acyltransferase (n-C16:1), EC 2.3.1.51
   1-hexadec-9-enoyl-sn-glycerol 3-phosphate + Cis-hexadec-9-enoyl-[acyl-carrier protein] (n-C16:1) → Acyl carrier protein + 1,2-dihexadec-9-enoyl-sn-glycerol 3-phosphate  (cytosol)
   Genes: fig_6666666_879901_peg_604

53. CDP-diacylglycerol synthetase (n-C16:1), EC 2.7.7.41
   CTP + H+ + 1,2-dihexadec-9-enoyl-sn-glycerol 3-phosphate → CDP-1,2-dihexadec-9-enoylglycerol + Diphosphate  (cytosol)
   Genes: fig_6666666_879901_peg_1734

54. Phosphatidylglycerol synthase (n-C16:1), EC 2.7.8.5
   CDP-1,2-dihexadec-9-enoylglycerol + Glycerol 3-phosphate → CMP + H+ + Phosphatidylglycerophosphate (dihexadec-9-enoyl, n-C16:1)  (cytosol)
   Genes: fig_6666666_879901_peg_3979 or fig_6666666_879901_peg_952

55. Phosphatidylglycerol phosphate phosphatase (n-C16:1), EC 3.1.3.27
   H2O + Phosphatidylglycerophosphate (dihexadec-9-enoyl, n-C16:1) → Phosphatidylglycerol (dihexadec-9-enoyl, n-C16:1) + Phosphate  (cytosol)
   Genes: fig_6666666_879901_peg_2758

56. Phosphatidylserine syntase (n-C16:1), EC 2.7.8.8
   CDP-1,2-dihexadec-9-enoylglycerol + L-Serine → CMP + H+ + Phosphatidylserine (dihexadec-9-enoyl, n-C16:1)  (cytosol)
   Genes: fig_6666666_879901_peg_2944

57. Phosphatidylserine decarboxylase (n-C16:1), EC 4.1.1.65
   H+ + Phosphatidylserine (dihexadec-9-enoyl, n-C16:1) → CO2 + Phosphatidylethanolamine (dihexadec-9enoyl, n-C16:1)  (cytosol)
   Genes: fig_6666666_879901_peg_2932

58. Phosphatidate phosphatase (n-C16:1)
   H2O + 1,2-dihexadec-9-enoyl-sn-glycerol 3-phosphate → 1,2-Diacyl-sn-glycerol (dihexadec-9-enoyl, n-C16:1) + Phosphate  (cytosol)

59. Diacylglycerol kinase (n-C16:1)
   1,2-Diacyl-sn-glycerol (dihexadec-9-enoyl, n-C16:1) + ATP → ADP + H+ + 1,2-dihexadec-9-enoyl-sn-glycerol 3-phosphate  (cytosol)
   Genes: fig_6666666_879901_peg_3297 or fig_6666666_879901_peg_461

60. Acylphosphatase (C16:1)
   H2O + Hexadecanoyl-phosphate (n-C16:1) → 2 H+ + Hexadecenoate (n-C16:1) + Phosphate  (cytosol)
   Genes: fig_6666666_879901_peg_163

61. 2-acyl-glycerophospho-ethanolamine acyltransferase (n-C16:1)
   2-Acyl-sn-glycero-3-phosphoethanolamine (n-C16:1) + ATP + Hexadecenoate (n-C16:1) → AMP + Phosphatidylethanolamine (dihexadec-9enoyl, n-C16:1) + Diphosphate  (cytosol)
   Genes: fig_6666666_879901_peg_1505

62. 2-acyl-glycerophospho-glycerol acyltransferase (n-C16:1)
   2-Acyl-sn-glycero-3-phosphoglycerol (n-C16:1) + ATP + Hexadecenoate (n-C16:1) → AMP + Phosphatidylglycerol (dihexadec-9-enoyl, n-C16:1) + Diphosphate  (cytosol)
   Genes: fig_6666666_879901_peg_1505

63. Acyl-(acyl carrier protein):phosphate acyltransferase (C18:0)
   H+ + Octadecanoyl-ACP (n-C18:0ACP) + Phosphate → Acyl carrier protein + Octadecanoyl-phosphate (n-C18:0)  (cytosol)
   Genes: fig_6666666_879901_peg_1974 or (fig_6666666_879901_peg_1974 and fig_6666666_879901_peg_1977)

64. Acyl-phosphate:glycerol-3-phosphate acyltransferase (C18:0)
   Glycerol 3-phosphate + Octadecanoyl-phosphate (n-C18:0) → 1-octadecanoyl-sn-glycerol 3-phosphate + H+ + Phosphate  (cytosol)
   Genes: fig_6666666_879901_peg_1826

65. 1-octadecanoyl-sn-glycerol 3-phosphate O-acyltransferase (n-C18:0), EC 2.3.1.51
   1-octadecanoyl-sn-glycerol 3-phosphate + Octadecanoyl-ACP (n-C18:0ACP) → Acyl carrier protein + 1,2-dioctadecanoyl-sn-glycerol 3-phosphate  (cytosol)
   Genes: fig_6666666_879901_peg_604

66. CDP-diacylglycerol synthetase (n-C18:0), EC 2.7.7.41
   CTP + H+ + 1,2-dioctadecanoyl-sn-glycerol 3-phosphate → CDP-1,2-dioctadecanoylglycerol + Diphosphate  (cytosol)
   Genes: fig_6666666_879901_peg_1734

67. Phosphatidylglycerol synthase (n-C18:0), EC 2.7.8.5
   CDP-1,2-dioctadecanoylglycerol + Glycerol 3-phosphate → CMP + H+ + Phosphatidylglycerophosphate (dioctadecanoyl, n-C18:0)  (cytosol)
   Genes: fig_6666666_879901_peg_3979 or fig_6666666_879901_peg_952

68. Phosphatidylglycerol phosphate phosphatase (n-C18:0), EC 3.1.3.27
   H2O + Phosphatidylglycerophosphate (dioctadecanoyl, n-C18:0) → Phosphatidylglycerol (dioctadecanoyl, n-C18:0) + Phosphate  (cytosol)
   Genes: fig_6666666_879901_peg_2758

69. Phosphatidylserine syntase (n-C18:0), EC 2.7.8.8
   CDP-1,2-dioctadecanoylglycerol + L-Serine → CMP + H+ + Phosphatidylserine (dioctadecanoyl, n-C18:0)  (cytosol)
   Genes: fig_6666666_879901_peg_2944

70. Phosphatidylserine decarboxylase (n-C18:0), EC 4.1.1.65
   H+ + Phosphatidylserine (dioctadecanoyl, n-C18:0) → CO2 + Phosphatidylethanolamine (dioctadecanoyl, n-C18:0)  (cytosol)
   Genes: fig_6666666_879901_peg_2932

71. Phosphatidate phosphatase (n-C18:0)
   H2O + 1,2-dioctadecanoyl-sn-glycerol 3-phosphate → 1,2-Diacyl-sn-glycerol (dioctadecanoyl, n-C18:0) + Phosphate  (cytosol)

72. Diacylglycerol kinase (n-C18:0)
   1,2-Diacyl-sn-glycerol (dioctadecanoyl, n-C18:0) + ATP → ADP + H+ + 1,2-dioctadecanoyl-sn-glycerol 3-phosphate  (cytosol)
   Genes: fig_6666666_879901_peg_3297 or fig_6666666_879901_peg_461

73. Acylphosphatase (C18:0)
   H2O + Octadecanoyl-phosphate (n-C18:0) → 2 H+ + Octadecanoate (n-C18:0) + Phosphate  (cytosol)
   Genes: fig_6666666_879901_peg_163

74. 2-acyl-glycerophospho-ethanolamine acyltransferase (n-C18:0), EC 2.3.1.40
   2-Acyl-sn-glycero-3-phosphoethanolamine (n-C18:0) + ATP + Octadecanoate (n-C18:0) → AMP + Phosphatidylethanolamine (dioctadecanoyl, n-C18:0) + Diphosphate  (cytosol)
   Genes: fig_6666666_879901_peg_1505

75. 2-acyl-glycerophospho-glycerol acyltransferase (n-C18:0)
   2-Acyl-sn-glycero-3-phosphoglycerol (n-C18:0) + ATP + Octadecanoate (n-C18:0) → AMP + Phosphatidylglycerol (dioctadecanoyl, n-C18:0) + Diphosphate  (cytosol)
   Genes: fig_6666666_879901_peg_1505

76. Acyl-(acyl carrier protein):phosphate acyltransferase (C18:1)
   H+ + Cis-octadec-11-enoyl-[acyl-carrier protein] (n-C18:1) + Phosphate → Acyl carrier protein + Octadecanoyl-phosphate (n-C18:1)  (cytosol)
   Genes: fig_6666666_879901_peg_1974 or (fig_6666666_879901_peg_1974 and fig_6666666_879901_peg_1977)

77. Acyl-phosphate:glycerol-3-phosphate acyltransferase (C18:1)
   Glycerol 3-phosphate + Octadecanoyl-phosphate (n-C18:1) → 1-octadec-11-enoyl-sn-glycerol 3-phosphate + H+ + Phosphate  (cytosol)
   Genes: fig_6666666_879901_peg_1826

78. 1-octadec-7-enoyl-sn-glycerol 3-phosphate O-acyltransferase (n-C18:1), EC 2.3.1.51
   1-octadec-11-enoyl-sn-glycerol 3-phosphate + Cis-octadec-11-enoyl-[acyl-carrier protein] (n-C18:1) → Acyl carrier protein + 1,2-dioctadec-11-enoyl-sn-glycerol 3-phosphate  (cytosol)
   Genes: fig_6666666_879901_peg_604

79. CDP-diacylglycerol synthetase (n-C18:1), EC 2.7.7.41
   CTP + H+ + 1,2-dioctadec-11-enoyl-sn-glycerol 3-phosphate → CDP-1,2-dioctadec-11-enoylglycerol + Diphosphate  (cytosol)
   Genes: fig_6666666_879901_peg_1734

80. Phosphatidylglycerol synthase (n-C18:1), EC 2.7.8.5
   CDP-1,2-dioctadec-11-enoylglycerol + Glycerol 3-phosphate → CMP + H+ + Phosphatidylglycerophosphate (dioctadec-11-enoyl, n-C18:1)  (cytosol)
   Genes: fig_6666666_879901_peg_3979 or fig_6666666_879901_peg_952

81. Phosphatidylglycerol phosphate phosphatase (n-C18:1), EC 3.1.3.27
   H2O + Phosphatidylglycerophosphate (dioctadec-11-enoyl, n-C18:1) → Phosphatidylglycerol (dioctadec-11-enoyl, n-C18:1) + Phosphate  (cytosol)
   Genes: fig_6666666_879901_peg_2758

82. Phosphatidylserine syntase (n-C18:1), EC 2.7.8.8
   CDP-1,2-dioctadec-11-enoylglycerol + L-Serine → CMP + H+ + Phosphatidylserine (dioctadec-11-enoyl, n-C18:1)  (cytosol)
   Genes: fig_6666666_879901_peg_2944

83. Phosphatidylserine decarboxylase (n-C18:1), EC 4.1.1.65
   H+ + Phosphatidylserine (dioctadec-11-enoyl, n-C18:1) → CO2 + Phosphatidylethanolamine (dioctadec-11-enoyl, n-C18:1)  (cytosol)
   Genes: fig_6666666_879901_peg_2932

84. Phosphatidate phosphatase (n-C18:1)
   H2O + 1,2-dioctadec-11-enoyl-sn-glycerol 3-phosphate → 1,2-Diacyl-sn-glycerol (dioctadec-11-enoyl, n-C18:1) + Phosphate  (cytosol)

85. Diacylglycerol kinase (n-C18:1)
   1,2-Diacyl-sn-glycerol (dioctadec-11-enoyl, n-C18:1) + ATP → ADP + H+ + 1,2-dioctadec-11-enoyl-sn-glycerol 3-phosphate  (cytosol)
   Genes: fig_6666666_879901_peg_3297 or fig_6666666_879901_peg_461

86. Acylphosphatase (C18:1)
   H2O + Octadecanoyl-phosphate (n-C18:1) → 2 H+ + Octadecenoate (n-C18:1) + Phosphate  (cytosol)
   Genes: fig_6666666_879901_peg_163

87. 2-acyl-glycerophospho-ethanolamine acyltransferase (n-C18:1)
   2-Acyl-sn-glycero-3-phosphoethanolamine (n-C18:1) + ATP + Octadecenoate (n-C18:1) → AMP + Phosphatidylethanolamine (dioctadec-11-enoyl, n-C18:1) + Diphosphate  (cytosol)
   Genes: fig_6666666_879901_peg_1505

88. 2-acyl-glycerophospho-glycerol acyltransferase (n-C18:1)
   2-Acyl-sn-glycero-3-phosphoglycerol (n-C18:1) + ATP + Octadecenoate (n-C18:1) → AMP + Phosphatidylglycerol (dioctadec-11-enoyl, n-C18:1) + Diphosphate  (cytosol)
   Genes: fig_6666666_879901_peg_1505

89. Diacylglycerol kinase (n-C16:0), EC 2.7.1.107
   1,2-Diacyl-sn-glycerol (dihexadecanoyl, n-C16:0) + ATP → ADP + H+ + 1,2-dihexadecanoyl-sn-glycerol 3-phosphate  (cytosol)
   Genes: fig_6666666_879901_peg_3297 or fig_6666666_879901_peg_461

90. Glycerophosphodiester phosphodiesterase (Glycerophosphocholine), EC 3.1.4.46
   Sn-Glycero-3-phosphocholine + H2O → Choline + Glycerol 3-phosphate + H+  (cytosol)
   Genes: fig_6666666_879901_peg_3755 or fig_6666666_879901_peg_390 or fig_6666666_879901_peg_800

91. Glycerol-3-phosphate acyltransferase (C12:0), EC 2.3.1.15
   Dodecanoyl-ACP (n-C12:0ACP) + Glycerol 3-phosphate → 1-dodecanoyl-sn-glycerol 3-phosphate + Acyl carrier protein  (cytosol)
   Genes: fig_6666666_879901_peg_1977 or fig_6666666_879901_peg_2778

Subsystem: Glycerophospholipid metabolism